One subsystem of Path2Models BMID000000141447, a genome-scale metabolic model of Clostridium acetobutylicum (strain ATCC 824 / DSM 792 / JCM 1419 / LMG 5710 / VKM B-1787): 2 reactions and 3 genes.
The model assigns no subsystems; reactions are grouped by the KEGG pathway of their KEGG reaction, so a group may be only a fragment of its pathway. Arrows are two-way because the pipeline did not curate directions.

- 15(S)-HPETE(1-) + 2 glutathione <=> glutathione disulfide(2-) + H2O + 15(S)-HETE(1-) in the intracellular. Glutathione: 15-HPETE oxidoreductase (EC 1.11.1.9), encoded by CA_C1549 or CA_C1570 or CA_C1571.
- 2 glutathione + 5(S)-HPTE <=> glutathione disulfide(2-) + H2O + 5-hydroxy-6E,8Z,11Z,14Z-icosatetraenoate in the intracellular. Glutathione: 5-HPETE oxidoreductase (EC 1.11.1.9), encoded by CA_C1549 or CA_C1570 or CA_C1571.

Genes: CA_C1549, CA_C1570, CA_C1571

Subsystem: Arachidonic acid metabolism